One subsystem of BiGGr 562_16372, a genome-scale metabolic model of Escherichia coli (genome 562.16372): 18 reactions and 32 genes.
The model file names no subsystems; reactions are grouped by the subsystem or pathway that their identifiers have in BiGG, VMH, KEGG or MetaCyc, so a group may be only a fragment of its pathway.

1. Glucose-1-phosphatase, EC 3.1.3.10
   D-glucopyranose 1-phosphate(2-) + H2O → D-glucopyranose + phosphate  (cytosol)
   Genes: GLMKKJFH_02201 or GLMKKJFH_03808 or GLMKKJFH_03605

2. hexokinase (D-glucose:ATP), EC 2.7.1.1, 2.7.1.2
   ATP(4-) + D-glucopyranose → ADP(3-) + D-glucopyranose 6-phosphate(2-) + hydron  (cytosol)
   Genes: GLMKKJFH_02283

3. pyruvate kinase, EC 2.7.1.40
   ADP(3-) + hydron + phosphonatoenolpyruvate → ATP(4-) + pyruvate  (cytosol)
   Genes: GLMKKJFH_01827 or GLMKKJFH_01642

4. glucose-1-phosphate adenylyltransferase, EC 2.7.7.27
   ATP(4-) + D-glucopyranose 1-phosphate(2-) + hydron → ADP alpha-D-glucoside(2-) + diphosphate(3-)  (cytosol)
   Genes: GLMKKJFH_03307

5. phosphoenolpyruvate synthase, EC 2.7.9.2
   ATP(4-) + H2O + pyruvate → adenosine 5'-monophosphate(2-) + 2 hydron + phosphonatoenolpyruvate + phosphate  (cytosol)
   Genes: GLMKKJFH_01669

6. glyceraldehyde-3-phosphate dehydrogenase, EC 1.2.1.12, 1.2.1.59
   glyceraldehyde 3-phosphate(2-) + NAD(1-) + phosphate ⇌ 3-phosphonato-D-glyceroyl phosphate(4-) + hydron + NADH(2-)  (cytosol)
   Genes: GLMKKJFH_01747 or GLMKKJFH_01385

7. phosphoglycerate kinase, EC 2.7.2.3
   3-phosphonato-D-glycerate(3-) + ATP(4-) ⇌ 3-phosphonato-D-glyceroyl phosphate(4-) + ADP(3-)  (cytosol)
   Genes: GLMKKJFH_02784

8. enolase, EC 4.2.1.11
   2-phosphonato-D-glycerate(3-) ⇌ H2O + phosphonatoenolpyruvate  (cytosol)
   Genes: GLMKKJFH_02641

9. phosphofructokinase, EC 2.7.1.11
   ATP(4-) + beta-D-fructofuranose 6-phosphate(2-) → ADP(3-) + beta-D-fructofuranose 1,6-bisphosphate(4-) + hydron  (cytosol)
   Genes: GLMKKJFH_03843 or GLMKKJFH_01691

10. fructose-bisphosphatase, EC 3.1.3.11
   beta-D-fructofuranose 1,6-bisphosphate(4-) + H2O → beta-D-fructofuranose 6-phosphate(2-) + phosphate  (cytosol)
   Genes: GLMKKJFH_04169 or GLMKKJFH_03852 or GLMKKJFH_02788 or GLMKKJFH_03605

11. glucose-6-phosphate isomerase, EC 5.3.1.9
   D-glucopyranose 6-phosphate(2-) ⇌ beta-D-fructofuranose 6-phosphate(2-)  (cytosol)
   Genes: GLMKKJFH_03953

12. fructose 6-phosphate aldolase, EC 4.1.2
   beta-D-fructofuranose 6-phosphate(2-) ⇌ dihydroxyacetone + glyceraldehyde 3-phosphate(2-)  (cytosol)
   Genes: GLMKKJFH_00807 or GLMKKJFH_03874

13. fructose-bisphosphate aldolase, EC 4.1.2.13
   beta-D-fructofuranose 1,6-bisphosphate(4-) ⇌ glycerone phosphate(2-) + glyceraldehyde 3-phosphate(2-)  (cytosol)
   Genes: GLMKKJFH_02783 or GLMKKJFH_02008

14. triose-phosphate isomerase, EC 5.3.1.1
   glycerone phosphate(2-) ⇌ glyceraldehyde 3-phosphate(2-)  (cytosol)
   Genes: GLMKKJFH_03846

15. pyruvate dehydrogenase, EC 1.2.1, 1.2.1.51, 1.2.4.1
   coenzyme A(4-) + NAD(1-) + pyruvate → acetyl-CoA(4-) + CO2 + NADH(2-)  (cytosol)
   Genes: GLMKKJFH_00112 and GLMKKJFH_00113 and GLMKKJFH_00111

16. glucose-6-phosphate phosphatase, EC 3.1.3.58, 3.1.3.9
   D-glucopyranose 6-phosphate(2-) + H2O → D-glucopyranose + phosphate  (cytosol)
   Genes: GLMKKJFH_00804 or GLMKKJFH_03736 or GLMKKJFH_02201

17. Glucose-1-phosphatase, EC 3.1.3.10
   D-glucopyranose 1-phosphate(2-) + H2O → D-glucopyranose + phosphate  (periplasm)
   Genes: GLMKKJFH_01012 or GLMKKJFH_00339

18. phosphoglycerate mutase, EC 5.4.2.1, 5.4.2.11, 5.4.2.12
   2-phosphonato-D-glycerate(3-) ⇌ 3-phosphonato-D-glycerate(3-)  (cytosol)
   Genes: GLMKKJFH_00719 or GLMKKJFH_03501

Subsystem: Glycolysis / Gluconeogenesis